Galactose metabolism in Streptococcus pneumoniae 670 6B
Subsystem of AGORA2 Streptococcus pneumoniae 670 6B, a genome-scale metabolic model of Streptococcus pneumoniae 670 6B, version 2.01. It holds 10 reactions and 14 genes.

- H2O + Lactose 6-phosphate <-> 6-Phospho-D-galactose + D-glucose in the cytosol. 6-phospho-beta-galactosidase (EC 3.2.1.85), no gene assigned.
- H2O + Lactose 6-phosphate <-> 6-Phospho-D-galactose + beta D-glucose in the cytosol. 6-phospho-beta-galactosidase (EC 3.2.1.85), encoded by SP670_RS02765 or SP670_RS05385.
- 6-Phospho-D-galactose <-> D-Tagatose 6-phosphate in the cytosol. galactose-6-phosphate isomerase (EC 5.3.1.26), encoded by SP670_RS05350 or SP670_RS05355.
- H2O + Lactose -> D-Galactose + D-glucose in the cytosol. b-galactosidase (EC 3.2.1.23), encoded by SP670_RS00690 or SP670_RS03525.
- ATP + D-Galactose -> ADP + D-galactopyranose 1-phosphate + H+ in the cytosol. Galactokinase (EC 2.7.1.6), encoded by SP670_RS09600.
- D-galactopyranose 1-phosphate + H+ + UTP <-> Diphosphate + UDP-D-galactose(2-) in the cytosol. Galactose-1-Phosphate Uridylyltransferase (EC 2.7.7.10, 2.7.7.64), encoded by SP670_RS09475 or SP670_RS09595.
- UDPglucose <-> UDP-D-galactose(2-) in the cytosol. UDPglucose 4-Epimerase (EC 5.1.3.2), encoded by SP670_RS08375 or SP670_RS09470 or SP670_RS09665.
- D-galactopyranose 1-phosphate + UDPglucose <-> D-Glucose 1-phosphate + UDP-D-galactose(2-) in the cytosol. UDPglucose-Hexose-1-Phosphate Uridylyltransferase (EC 2.7.7.12), no gene assigned.
- D-Glucose 1-phosphate + H+ + UTP <-> Diphosphate + UDPglucose in the cytosol. UTP-Glucose-1-Phosphate Uridylyltransferase (EC 2.7.7.9), encoded by SP670_RS11360.
- D-Tagatose 1,6-biphosphate <-> Dihydroxyacetone phosphate + Glyceraldehyde 3-phosphate in the cytosol. Tagatose-bisphosphate aldolase (EC 4.1.2.40), encoded by SP670_RS05365.

Genes: SP670_RS02765, SP670_RS05385, SP670_RS05350, SP670_RS05355, SP670_RS09600, SP670_RS09475, SP670_RS09595, SP670_RS11360, SP670_RS00690, SP670_RS03525, SP670_RS05365, SP670_RS08375, SP670_RS09470, SP670_RS09665